Cell wall biosynthesis in Staphylococcus intermedius
Subsystem of Staphylococcus_intermedius_ATCC_27335 (opencobra/cobratoolbox), a genome-scale metabolic model of Staphylococcus intermedius. It holds 59 reactions and 21 genes.

- CMP + 2 proton + Plasmenylethanolamine <-> 1-Alkenyl-2-acylglycerol + CDP-ethanolamine(1-) in the cytosol. R07384, encoded by g.31991.CDS.501.
- N-Acetyl-beta-D-mannosaminyl-1,4-N-acetyl-D- glucosaminyldiphosphoundecaprenol + 45 CDPglycerol <-> 45 CMP + 45 proton + Prenol-45n teichoic acid in the cytosol. CDP-glycerol polyglycerophosphate glycerophosphotransferase, encoded by unknown gene.
- 45 D-alanine + 45 ATP + Prenol-45n teichoic acid -> 45 AMP + 45 Water + 45 Diphosphate + Prenol-45n teichoic acid-alanine substituted in the cytosol. D-alanine-polyphosphoribitol ligase, encoded by g.31991.CDS.1610 and g.31991.CDS.1661 and g.31991.CDS.1532 and g.31991.CDS.1417.
- Peptidoglycan polymer (n-1 subunits) + Prenol-45n teichoic acid-alanine substituted <-> glycerol teichoic acid (n=45), linked, D-ala substituted + Undecaprenyl phosphate in the cytosol. Teichoic acid D-alanine substituted export, encoded by unknown gene.
- UDP-N-acetyl-alpha-D-glucosamine(2-) + Undecaprenyl phosphate -> UMP + Undecaprenyl diphospho N-acetyl-glucosamine in the cytosol. UDP-N-acetylglucosamine:undecaprenylphosphate N-acetylglucosamine -1-phosphate transferase, encoded by g.31991.CDS.33.
- Water + 30 UDP-N-acetyl-D-galactosamine(2-) + 30 UDPglucose <-> minor teichoic acid (acetylgalactosamine glucose phosphate, n=30) + 30 UDP + 30 UMP in the cytosol. Minor teichoic acid synthesis (n=30), encoded by unknown gene.
- UDP-N-acetylmuramoyl-L-alanyl-gamma-D-glutamyl-L-lysyl-D-alanyl-D-alanine + Undecaprenyl phosphate -> Undecaprenyl-diphospho-N-acetylmuramoyl-L-alanyl-gamma-D-glutamyl-L-lysyl-D-alanyl-D-alanine + UMP in the cytosol. phospho-N-acetylmuramoyl-pentapeptide-transferase (gamma-glutamate) (EC 2.7.8.13), encoded by g.31991.CDS.501.
- Undecaprenyl-diphospho-N-acetylmuramoyl-L-alanyl-gamma-D-glutamyl-L-lysyl-D-alanyl-D-alanine + UDP-N-acetyl-alpha-D-glucosamine(2-) -> proton + Undecaprenyl-diphospho-N-acetylmuramoyl-(N-acetylglucosamine)-L-alanyl-gamma-D-glutamyl-L-lysyl-D-alanyl-D-alanine + UDP in the cytosol. UDP-N-acetylglucosamine-N-acetylmuramyl-(pentapeptide)pyrophosphoryl-undecaprenol N-acetylglucosamine transferase (EC 2.4.1.227), encoded by g.31991.CDS.146.
- ATP + Ammonium + Undecaprenyl-diphospho-N-acetylmuramoyl-(N-acetylglucosamine)-L-alanyl-gamma-D-glutamyl-L-lysyl-D-alanyl-D-alanine -> ADP + proton + hydrogenphosphate + Undecaprenyl-diphospho-N-acetylmuramoyl-(N-acetylglucosamine)-L-alanyl-D-isoglutaminyl-L-lysyl-D-alanyl-D-alanine in the cytosol. glutamine synthetase (uaaGgla) (EC 6.3.1.2, 6.3.5.-), encoded by g.31991.CDS.1452.
- Undecaprenyl phosphate + UDP-N-acetylmuramoyl-L-alanyl-D-glutamyl-meso-2,6-diaminopimeloyl-D-alanyl-D-alanine -> Undecaprenyl-diphospho-N-acetylmuramoyl-L-alanyl-D-glutamyl-meso-2,6-diaminopimeloyl-D-alanyl-D-alanine + UMP in the cytosol. phospho-N-acetylmuramoyl-pentapeptide-transferase (meso-2,6-diaminopimelate) (EC 2.7.8.13), encoded by g.31991.CDS.501.
- UDP-N-acetyl-alpha-D-glucosamine(2-) + Undecaprenyl-diphospho-N-acetylmuramoyl-L-alanyl-D-glutamyl-meso-2,6-diaminopimeloyl-D-alanyl-D-alanine -> proton + Undecaprenyl-diphospho-N-acetylmuramoyl-(N-acetylglucosamine)-L-ala-D-glu-meso-2,6-diaminopimeloyl-D-ala-D-ala + UDP in the cytosol. UDP-N-acetylglucosamine-N-acetylmuramyl-(pentapeptide)pyrophosphoryl-undecaprenol N-acetylglucosamine transferase (EC 2.4.1.227), encoded by g.31991.CDS.146.
- ATP + Ammonium + Undecaprenyl-diphospho-N-acetylmuramoyl-(N-acetylglucosamine)-L-ala-D-glu-meso-2,6-diaminopimeloyl-D-ala-D-ala -> ADP + proton + hydrogenphosphate + Undecaprenyl-diphospho-N-acetylmuramoyl-(N-acetylglucosamine)-L-alanyl-D-glutaminyl-meso-2,6-diaminopimeloyl-D-alanyl-D-alanine in the cytosol. glutamine synthetase (uaagmda) (EC 6.3.1.2), encoded by g.31991.CDS.1452.
- Peptidoglycan polymer (n-1 subunits) + proton + Undecaprenyl-diphospho-N-acetylmuramoyl-(N-acetylglucosamine)-L-ala-D-glu-meso-2,6-diaminopimeloyl-D-ala-D-ala -> Peptidoglycan polymer (n subunits) + carbon dioxide + Undecaprenyl diphosphate in the cytosol. Peptidoglycan subunit synthesis, encoded by g.31991.CDS.1552 or g.31991.CDS.384 or g.31991.CDS.158.
- Water + Undecaprenyl diphosphate -> proton + hydrogenphosphate + Undecaprenyl phosphate in the cytosol. undecaprenyl-diphosphatase, encoded by g.31991.CDS.926.
- Peptidoglycan polymer (n-1 subunits) + Prenol-45n teichoic acid-glucose substituted <-> glycerol teichoic acid (n=45), linked, glucose substituted + Undecaprenyl phosphate in the cytosol. Teichoic acid glucose substituted export, encoded by unknown gene.
- Peptidoglycan polymer (n-1 subunits) + Prenol-45n teichoic acid <-> glycerol teichoic acid (n=45), linked, unsubstituted + Undecaprenyl phosphate in the cytosol. Teichoic acid unsubstituted export, encoded by unknown gene.
- Prenol-45n teichoic acid + 45 UDPglucose <-> 45 proton + Prenol-45n teichoic acid-glucose substituted + 45 UDP in the cytosol. Polyglycerol-phosphate alpha-glucosyltransferase, encoded by unknown gene.
- Ethanolamine -> acetaldehyde + Ammonium in the cytosol. Ethanolamine ammonia-lyase (EC 4.3.1.7), encoded by g.31991.CDS.611.
- Acetyl-CoA + D-Glucosamine 1-phosphate -> N-Acetyl-D-glucosamine 1-phosphate + Coenzyme A + proton in the cytosol. glucosamine-1-phosphate N-acetyltransferase (EC 2.3.1.157, 2.3.1.4), encoded by g.31991.CDS.744 and g.31991.CDS.744.
- ATP + Ammonium + Undecaprenyl-diphospho-N-acetylmuramoyl-(N-acetylglucosamine)-L-alanyl-D-glutamyl-L-lysyl-D-alanyl-D-alanine -> ADP + proton + hydrogenphosphate + Undecaprenyl-diphospho-N-acetylmuramoyl-(N-acetylglucosamine)-L-alanyl-D-glutaminyl-L-lysyl-D-alanyl-D-alanine in the cytosol. glutamine synthetase (uaaAgld) (EC 6.3.1.2), encoded by g.31991.CDS.1452.
- Glycerol 3-phosphate + fa6coa,Iso-C16:0 CoA Isohexadecanoyl-CoA <-> 1-hexadecanoyl-sn-glycerol 3-phosphate + Coenzyme A in the cytosol. Hexadecanoyl(palmitoyl)-glycerol-3-phosphate O-acyltransferase, encoded by g.31991.CDS.1764 and g.31991.CDS.733.
- 1,2-Diisoheptadecanoyl-sn-glycerol + UDPglucose <-> proton + Monoglucosyl-1,2 diisoheptadecanoylglycerol + UDP in the cytosol. isoheptadecanoyl-UDP-glucosyltransferase (monoglucosyl), encoded by unknown gene.
- Monoglucosyl-1,2 diisoheptadecanoylglycerol + UDPglucose <-> Diglucosyl-1,2 diisoheptadecanoylglycerol + proton + UDP in the cytosol. isoheptadecanoyl-UDP-glucosyltransferase (diglucosyl), encoded by unknown gene.
- 24 CDPglycerol + Diglucosyl-1,2 diisoheptadecanoylglycerol <-> 24 CMP + 24 proton + Isoheptadecanoyllipoteichoic acid (n=24), linked, unsubstituted in the cytosol. isoheptadecanoyl-lipoteichoic acid synthesis (n=24), linked, unsubstituted, encoded by unknown gene.
- Isoheptadecanoyllipoteichoic acid (n=24), linked, unsubstituted + 24 UDPglucose <-> 24 proton + Isoheptadecanoyllipoteichoic acid (n=24), linked, glucose substituted + 24 UDP in the cytosol. Isoheptadecanoyl-lipoteichoic acid synthesis n=24 linked glucose substituted, encoded by unknown gene.
- 24 D-alanine + 24 ATP + Isoheptadecanoyllipoteichoic acid (n=24), linked, unsubstituted -> 24 AMP + 24 Water + Isoheptadecanoyllipoteichoic acid (n=24), linked, D-alanine substituted + 24 Diphosphate in the cytosol. Isoheptadecanoyl-lipoteichoic acid synthesis n=24 unlinked D-alanine substituted, encoded by g.31991.CDS.1661.
- Isoheptadecanoyllipoteichoic acid (n=24), linked, unsubstituted + 24 UDP-N-acetyl-alpha-D-glucosamine(2-) <-> 24 proton + Isoheptadecanoyllipoteichoic acid (n=24), linked, N-acetyl-D-glucosamine + 24 UDP in the cytosol. isoheptadecanoyl-lipoteichoic acid synthesis (n=24), linked, N-acetylglucosamine substituted, encoded by g.31991.CDS.33.
- D-Glucosamine 1-phosphate <-> D-Glucosamine 6-phosphate in the cytosol. phosphoglucosamine mutase (EC 5.4.2.10), encoded by g.31991.CDS.1721.
- Glycerol 3-phosphate + Stearoyl-CoA (n-C18:0CoA) -> 1-octadecanoyl-sn-glycerol 3-phosphate + Coenzyme A in the cytosol. Stearoyl-glycerol-3-phosphate O-acyltransferase, encoded by g.31991.CDS.733 and g.31991.CDS.1764.
- 1,2-Diacyl-sn-glycerol (dioctadecanoyl, n-C18:0) + UDPglucose -> proton + Monoglucosyl-1,2 distearoylglycerol + UDP in the cytosol. Stearoyl-UDP-glucosyltransferase monoglucosyl, encoded by unknown gene.
- Monoglucosyl-1,2 distearoylglycerol + UDPglucose -> Diglucosyl-1,2 distearoylglycerol + proton + UDP in the cytosol. Stearoyl-UDP-glucosyltransferase diglucosyl, encoded by unknown gene.
- 24 CDPglycerol + Diglucosyl-1,2 distearoylglycerol <-> 24 CMP + 24 proton + Stearoyllipoteichoic acid (n=24), linked, unsubstituted in the cytosol. stearoyl-lipoteichoic acid synthesis (n=24), linked, unsubstituted, encoded by unknown gene.
- Stearoyllipoteichoic acid (n=24), linked, unsubstituted + 24 UDPglucose <-> 24 proton + Stearoyllipoteichoic acid (n=24), linked, glucose substituted + 24 UDP in the cytosol. Stearoyl-lipoteichoic acsd synthesis n=24 linked glucose substituted, encoded by unknown gene.
- 24 D-alanine + 24 ATP + Stearoyllipoteichoic acid (n=24), linked, unsubstituted -> 24 AMP + 24 Water + 24 Diphosphate + Stearoyllipoteichoic acid (n=24), linked, D-alanine substituted in the cytosol. Stearoyl-lipoteichoic acid synthesis n=24 unlinked D-alanine substituted, encoded by g.31991.CDS.1661.
- Stearoyllipoteichoic acid (n=24), linked, unsubstituted + 24 UDP-N-acetyl-alpha-D-glucosamine(2-) <-> 24 proton + Stearoyllipoteichoic acid (n=24), linked, N-acetyl-D-glucosamine + 24 UDP in the cytosol. stearoyl-lipoteichoic acid synthesis (n=24), linked, N-acetylglucosamine substituted, encoded by g.31991.CDS.33.
- Glycerol 3-phosphate + Tetradecanoyl-CoA (n-C14:0CoA) <-> 1-tetradecanoyl-sn-glycerol 3-phosphate + Coenzyme A in the cytosol. Tetradecanoyl-CoA(myristoyl)-glycerol-3-phosphate O-acyltransferase, encoded by g.31991.CDS.1764 and g.31991.CDS.733.
- dTDP-4-dehydro-6-deoxy-alpha-D-glucose(2-) -> dTDP-4-dehydro-6-deoxy-L-mannose(2-) in the cytosol. DTDP-4-Dehydrorhamnose 3, 5-Epimerase (EC 5.1.3.13), encoded by g.31991.CDS.381.
- 24 CDPglycerol + Diglucosyl-1,2 dianteisoheptadecanoylglycerol <-> Anteisoheptadecanoyllipoteichoic acid (n=24), linked, unsubstituted + 24 CMP + 24 proton in the cytosol. anteisoheptadecanoyl-lipoteichoic acid synthesis (n=24), linked, unsubstituted, encoded by unknown gene.
- Anteisoheptadecanoyllipoteichoic acid (n=24), linked, unsubstituted + 24 UDPglucose <-> Anteisoheptadecanoyllipoteichoic acid (n=24), linked, glucose substituted + 24 proton + 24 UDP in the cytosol. Anteisoheptadecanoyl-lipoteichoic acid synthesis n=24 linked glucose substituted, encoded by unknown gene.
- Anteisoheptadecanoyllipoteichoic acid (n=24), linked, unsubstituted + 24 D-alanine + 24 ATP -> Anteisoheptadecanoyllipoteichoic acid (n=24), linked, D-alanine substituted + 24 AMP + 24 Water + 24 Diphosphate in the cytosol. Anteisoheptadecanoyl-lipoteichoic acid synthesis n=24 unlinked D-alanine substituted, encoded by g.31991.CDS.1661.
- Anteisoheptadecanoyllipoteichoic acid (n=24), linked, unsubstituted + 24 UDP-N-acetyl-alpha-D-glucosamine(2-) <-> Anteisoheptadecanoyllipoteichoic acid (n=24), linked, N-acetyl-D-glucosamine + 24 proton + 24 UDP in the cytosol. anteisoheptadecanoyl-lipoteichoic acid synthesis (n=24), linked, N-acetylglucosamine substituted, encoded by g.31991.CDS.33.
- 24 D-alanine + 24 ATP + Myristoyllipoteichoic acid (n=24), linked, unsubstituted -> 24 AMP + 24 Water + Myristoyllipoteichoic acid (n=24), linked, D-alanine substituted + 24 Diphosphate in the cytosol. Myristoyl-lipoteichoic acid synthesis n=24 unlinked D-alanine substituted, encoded by g.31991.CDS.1661.
- 24 D-alanine + 24 ATP + Palmitoyllipoteichoic acid (n=24), linked, unsubstituted -> 24 AMP + 24 Water + Palmitoyllipoteichoic acid (n=24), linked, D-alanine substituted + 24 Diphosphate in the cytosol. Palmitoyl-lipoteichoic acid synthesis n=24 unlinked D-alanine substituted, encoded by g.31991.CDS.1661.
- Anteisopentadecanoyllipoteichoic acid (n=24), linked, unsubstituted + 24 D-alanine + 24 ATP -> Anteisopentadecanoyllipoteichoic acid (n=24), linked, D-alanine substituted + 24 AMP + 24 Water + 24 Diphosphate in the cytosol. Anteisopentadecanoyl-lipoteichoic acid synthesis n=24 unlinked D-alanine substituted, encoded by g.31991.CDS.1661.
- 24 D-alanine + 24 ATP + Isotetradecanoyllipoteichoic acid (n=24), linked, unsubstituted -> 24 AMP + 24 Water + Isotetradecanoyllipoteichoic acid (n=24), linked, D-alanine substituted + 24 Diphosphate in the cytosol. Isotetradecanoyl-lipoteichoic acid synthesis n=24 unlinked D-alanine substituted, encoded by g.31991.CDS.1661.
- 24 D-alanine + 24 ATP + Isopentadecanoyllipoteichoic acid (n=24), linked, unsubstituted -> 24 AMP + 24 Water + Isopentadecanoyllipoteichoic acid (n=24), linked, D-alanine substituted + 24 Diphosphate in the cytosol. Isopentadecanoyl-lipoteichoic acid synthesis n=24 unlinked D-alanine substituted, encoded by g.31991.CDS.1661.
- 24 D-alanine + 24 ATP + Isohexadecanoyllipoteichoic acid (n=24), linked, unsubstituted -> 24 AMP + 24 Water + Isohexadecanoyllipoteichoic acid (n=24), linked, D-alanine substituted + 24 Diphosphate in the cytosol. Isohexadecanoyl-lipoteichoic acid synthesis n=24 unlinked D-alanine substituted, encoded by g.31991.CDS.1661.
- Myristoyllipoteichoic acid (n=24), linked, unsubstituted + 24 UDP-N-acetyl-alpha-D-glucosamine(2-) <-> 24 proton + Myristoyllipoteichoic acid (n=24), linked, N-acetyl-D-glucosamine + 24 UDP in the cytosol. myristoyl-lipoteichoic acid synthesis (n=24), linked, N-acetylglucosamine substituted, encoded by g.31991.CDS.33.
- Palmitoyllipoteichoic acid (n=24), linked, unsubstituted + 24 UDP-N-acetyl-alpha-D-glucosamine(2-) <-> 24 proton + Palmitoyllipoteichoic acid (n=24), linked, N-acetyl-D-glucosamine + 24 UDP in the cytosol. palmitoyl-lipoteichoic acid synthesis (n=24), linked, N-acetylglucosamine substituted, encoded by g.31991.CDS.33.
- Anteisopentadecanoyllipoteichoic acid (n=24), linked, unsubstituted + 24 UDP-N-acetyl-alpha-D-glucosamine(2-) <-> Anteisopentadecanoyllipoteichoic acid (n=24), linked, N-acetyl-D-glucosamine + 24 proton + 24 UDP in the cytosol. anteisopentadecanoyl-lipoteichoic acid synthesis (n=24), linked, N-acetylglucosamine substituted, encoded by g.31991.CDS.33.
- Isotetradecanoyllipoteichoic acid (n=24), linked, unsubstituted + 24 UDP-N-acetyl-alpha-D-glucosamine(2-) <-> 24 proton + Isotetradecanoyllipoteichoic acid (n=24), linked, N-acetyl-D-glucosamine + 24 UDP in the cytosol. isotetradecanoyl-lipoteichoic acid synthesis (n=24), linked, N-acetylglucosamine substituted, encoded by g.31991.CDS.33.
- Isopentadecanoyllipoteichoic acid (n=24), linked, unsubstituted + 24 UDP-N-acetyl-alpha-D-glucosamine(2-) <-> 24 proton + Isopentadecanoyllipoteichoic acid (n=24), linked, N-acetyl-D-glucosamine + 24 UDP in the cytosol. isopentadecanoyl-lipoteichoic acid synthesis (n=24), linked, N-acetylglucosamine substituted, encoded by g.31991.CDS.33.
- Isohexadecanoyllipoteichoic acid (n=24), linked, unsubstituted + 24 UDP-N-acetyl-alpha-D-glucosamine(2-) <-> 24 proton + Isohexadecanoyllipoteichoic acid (n=24), linked, N-acetyl-D-glucosamine + 24 UDP in the cytosol. isohexadecanoyl-lipoteichoic acid synthesis (n=24), linked, N-acetylglucosamine substituted, encoded by g.31991.CDS.33.
- proton + Nicotinamide adenine dinucleotide phosphate - reduced + UDP-N-acetyl-3-O-(1-carboxyvinyl)-D-glucosamine -> Nicotinamide adenine dinucleotide phosphate + UDP-N-acetylmuramate in the cytosol. UDP-N-acetylenolpyruvoylglucosamine reductase (EC 1.3.1.98), encoded by g.31991.CDS.1838.
- L-alanine + ATP + UDP-N-acetylmuramate -> ADP + proton + hydrogenphosphate + UDP-N-acetylmuramoyl-L-alanine in the cytosol. UDP-N-acetylmuramoyl-L-alanine synthetase (EC 6.3.2.8), encoded by g.31991.CDS.108.
- ATP + D-Glutamate + UDP-N-acetylmuramoyl-L-alanine -> ADP + proton + hydrogenphosphate + UDP-N-acetylmuramoyl-L-alanyl-D-glutamate in the cytosol. UDP-N-acetylmuramoyl-L-alanyl-D-glutamate synthetase (EC 6.3.2.9), encoded by g.31991.CDS.765.
- meso-2,6-Diaminoheptanedioate + ATP + UDP-N-acetylmuramoyl-L-alanyl-D-glutamate -> ADP + proton + hydrogenphosphate + UDP-N-acetylmuramoyl-L-alanyl-D-gamma-glutamyl-meso-2,6-diaminopimelate in the cytosol. UDP-N-acetylmuramoyl-L-alanyl-D-glutamyl-meso-2,6-diaminopimelate synthetase (EC 6.3.2.13), encoded by unknown gene.
- D-Alanyl-D-alanine + ATP + UDP-N-acetylmuramoyl-L-alanyl-D-gamma-glutamyl-meso-2,6-diaminopimelate -> ADP + proton + hydrogenphosphate + UDP-N-acetylmuramoyl-L-alanyl-D-glutamyl-meso-2,6-diaminopimeloyl-D-alanyl-D-alanine in the cytosol. UDP-N-acetylmuramoyl-L-alanyl-D-glutamyl-meso-2,6-diaminopimeloyl-D-alanyl-D-alanine synthetase (EC 6.3.2.10), encoded by unknown gene.
- Farnesyl diphosphate + 8 Isopentenyl diphosphate -> 8 Diphosphate + Undecaprenyl diphosphate in the cytosol. Undecaprenyl diphosphate synthase (EC 2.5.1, 2.5.1.31, 2.5.1.), encoded by unknown gene.